Folate biosynthesis in Streptococcus sp. 'group B'
Subsystem of 1319.3 (emmamglass/PATHGENN), a genome-scale metabolic model of Streptococcus sp. 'group B'. It holds 12 reactions and 8 genes.
The model file names no subsystems; reactions are grouped by the subsystem or pathway that their identifiers have in BiGG, VMH, KEGG or MetaCyc, so a group may be only a fragment of its pathway.
Identifiers like fva:FV113G1_34140 are KEGG genes, often of other species, which seem to stand in for this genome's matching genes.

1. Gtp 8,9-Hydrolase (rxn00302_c), EC 3.5.4.16
   H2O + GTP => Formamidopyrimidine nucleoside triphosphate + H+  (cytosol)
   Genes: fva:FV113G1_34140 or sak:SAK_1201

2. Formamidopyrimidine Nucleoside Triphosphate Amidohydrolase (rxn03419_c), EC 3.5.4.16
   H2O + Formamidopyrimidine nucleoside triphosphate <=> Formate + 2,5-Diaminopyrimidine nucleoside triphosphate + H+  (cytosol)
   Genes: fva:FV113G1_34140 or sak:SAK_1201

3. 2,5-Diaminopyrimidine Nucleoside Triphosphate Mutase (rxn03421_c), EC 3.5.4.16
   2,5-Diaminopyrimidine nucleoside triphosphate <=> 2,5-Diamino-6-(5'-triphosphoryl-3',4'-trihydroxy-2'-oxopentyl)- amino-4-oxopyrimidine  (cytosol)
   Genes: fva:FV113G1_34140 or sak:SAK_1201

4. 2-Amino-4-Hydroxy-6-(Erythro-1,2,3-Trihydroxypropyl) Dihydropteridine Triphosphate Hydrolase (rxn03174_c), EC 3.5.4.16
   2,5-Diamino-6-(5'-triphosphoryl-3',4'-trihydroxy-2'-oxopentyl)- amino-4-oxopyrimidine => 7,8-Dihydroneopterin 3'-triphosphate + H2O  (cytosol)
   Genes: fva:FV113G1_34140 or sak:SAK_1201

5. Dihydroneopterin Aldolase (rxn30368_c), EC 4.1.2.25
   Dihydroneopterin <=> Glycolaldehyde + 6-hydroxymethyl dihydropterin  (cytosol)
   Genes: san:gbs1181

6. 2-amino-4-hydroxy-6-hydroxymethyldihydropteridine diphosphokinase (rxn30396_c), EC 2.7.6.3
   ATP + 6-hydroxymethyl dihydropterin <=> 2-Amino-4-hydroxy-6-hydroxymethyl-7-8-dihydropteridinediphosphate + AMP + 2 H+  (cytosol)
   Genes: sagt:GBSCOH1_1019

7. (2-amino-4-hydroxy-7,8-dihydropteridin-6-yl)methyl-diphosphate:4-aminobenzoate 2-amino-4-hydroxydihydropteridine-6-methenyltransferase (rxn30380_c), EC 2.5.1.15
   ABEE + 2-Amino-4-hydroxy-6-hydroxymethyl-7-8-dihydropteridinediphosphate => PPi + Dihydropteroate  (cytosol)
   Genes: sag:SAG1115

8. 7,8-dihydrofolate synthetase (rxn19488_c), EC 6.3.2.12, 6.3.2.17
   Dihydropteroate + ATP + L-Glutamate => Dihydrofolate + ADP + Phosphate + H+  (cytosol)
   Genes: sagt:GBSCOH1_1023

9. 2-Amino-4-hydroxy-6-hydroxymethyl-7,8-dihydropteridine:4- (rxn30369_c), EC 2.5.1.15
   ABEE + 6-hydroxymethyl dihydropterin <=> H2O + Dihydropteroate  (cytosol)
   Genes: sag:SAG1115

10. Molybdenum Cofactor Biosynthesis Protein 1 (rxn24829_c), EC 4.1.99.18
   H2O + GTP => 8-amino-2,12,12-trihydroxy-4,4a,5a,6,9,10,11,11a,12,12a-decahydro-[1,3,2]dioxaphosphinino[4',5':5,6]pyrano[3,2-g]pteridine 2-oxide + PPi + H+  (cytosol)
   Genes: sis:LS215_1881

11. Aminodeoxychorismate Synthase (rxn20499_c), EC 2.6.1.85
   L-Glutamine + Chorismate <=> ADC + L-Glutamate  (cytosol)
   Genes: sag:SAG1528

12. Aminodeoxychorismate Lyase (rxn19071_c), EC 4.1.3.38
   ADC => Pyruvate + H+ + ABEE  (cytosol)
   Genes: sag:SAG1528